Brevundimonas-naejangsanensis (paromita98/RECONSTRUCTION-OF-GENOME-SCALE-METABOLIC-MODEL): gamma-resorcylate degradation II
Organism: Brevundimonas naejangsanensis
3 reactions and 4 genes.

1. 3-oxoadipate:NAD+ oxidoreductase, EC 1.3.1.32
   H+ + NADH + Maleylacetate -> NAD + 3-Oxoadipate  (cytosol)
   Genes: NZ_CP032707_1_1326563_1327969 or NZ_CP032707_1_153547_152096 or NZ_CP032707_1_1634255_1632834 or NZ_CP032707_1_2027115_2025856

2. 3-oxoadipate:NADP+ oxidoreductase, EC 1.3.1.32
   H+ + NADPH + Maleylacetate -> NADP + 3-Oxoadipate  (cytosol)
   Genes: NZ_CP032707_1_1326563_1327969 or NZ_CP032707_1_153547_152096 or NZ_CP032707_1_1634255_1632834 or NZ_CP032707_1_2027115_2025856

3. maleylacetate reductase, EC 1.3.1.32
   H+ + NADH + 5-Methylmaleylacetate -> NAD + 2-Methyl-3-oxoadipate  (cytosol)
   Genes: NZ_CP032707_1_1326563_1327969 or NZ_CP032707_1_153547_152096 or NZ_CP032707_1_1634255_1632834 or NZ_CP032707_1_2027115_2025856

Genes: NZ_CP032707_1_1326563_1327969, NZ_CP032707_1_153547_152096, NZ_CP032707_1_1634255_1632834, NZ_CP032707_1_2027115_2025856